Pathway: Mismatch repair - Neomoorella thermoacetica DSM 521
KEGG pathway mtho03430
Organism: Neomoorella thermoacetica DSM 521 (Prokaryotes > Bacteria > Clostridia > Neomoorella)
The steps and any description are KEGG's general ones. This genome's genes are matched to them by orthology.
Class: Genetic Information Processing > Replication and repair

Genes:
mutS1 (MOTHE_c10730): DNA mismatch repair protein MutS [K03555]
mutS2 (MOTHE_c10740): DNA mismatch repair protein MutS [K03555]
mutS3 (MOTHE_c17190): endonuclease MutS2 [K07456]
mutL (MOTHE_c10750): DNA mismatch repair protein MutL [K03572]
pcrA3 (MOTHE_c20580): ATP-dependent DNA helicase PcrA [K03657; EC 5.6.2.4]
xseA (MOTHE_c15070): exodeoxyribonuclease 7 large subunit [K03601; EC 3.1.11.6]
xseB (MOTHE_c15050): exodeoxyribonuclease 7 small subunit [K03602; EC 3.1.11.6]
recJ (MOTHE_c16880): single-stranded-DNA-specific exonuclease RecJ [K07462; EC 3.1.-.-]
ssbA (MOTHE_c01350): single-stranded DNA-binding protein A [K03111]
dnaE (MOTHE_c19040): DNA polymerase III subunit alpha [K02337; EC 2.7.7.7]
polC1 (MOTHE_c10040): DNA polymerase III PolC-type [K03763; EC 2.7.7.7]
dnaN (MOTHE_c00020): DNA polymerase III subunit beta [K02338; EC 2.7.7.7]
dnaX (MOTHE_c00310): DNA polymerase III subunit tau [K02343; EC 2.7.7.7]
MOTHE_c05230: DNA polymerase III subunit delta [K02340; EC 2.7.7.7]
holB (MOTHE_c00470): DNA polymerase III subunit delta' [K02341; EC 2.7.7.7]
ligA (MOTHE_c20570): DNA ligase [K01972; EC 6.5.1.2]
dpnM2 (MOTHE_c17480): modification methylase DpnIIA [K06223; EC 2.1.1.72]
